One subsystem of 1653434.9 (emmamglass/ProbioticsAndWomensHealth), a genome-scale metabolic model of Sellimonas intestinalis: 56 reactions and 54 genes.
The model file names no subsystems; reactions are grouped by the subsystem or pathway that their identifiers have in BiGG, VMH, KEGG or MetaCyc, so a group may be only a fragment of its pathway.
Identifiers like rto:RTO_20210 are KEGG genes, often of other species, which seem to stand in for this genome's matching genes.

1. Cytidylate Kinase, EC 2.7.4.14, 2.7.4.25
   CMP + ATP + H+ ⇌ CDP + ADP  (cytosol)
   Genes: rto:RTO_20210 or arf:AR1Y2_1786 or byl:A4V09_06825

2. 2'-Deoxycytidine diphosphate:oxidized-thioredoxin 2'-oxidoreductase, EC 1.17.4.1
   CDP + trdrd ⇌ H2O + dCDP + trdox  (cytosol)
   Genes: saf:SULAZ_0115 or bvu:BVU_3098

3. Cytidylate Kinase, EC 2.7.4.14, 2.7.4.25
   dCMP + ATP + H+ ⇌ dCDP + ADP  (cytosol)
   Genes: rto:RTO_20210 or arf:AR1Y2_1786 or byl:A4V09_06825

4. dCTP:cytidine 5'-phosphotransferase, EC 2.7.1.48
   dCTP + Cytidine ⇌ CMP + H+ + dCDP  (cytosol)
   Genes: plut:EI981_13575 or rgn:RGna_01365 or ruk:A4V00_06525

5. dCTP:uridine 5'-phosphotransferase, EC 2.7.1.48
   Uridine + dCTP ⇌ H+ + UMP + dCDP  (cytosol)
   Genes: plut:EI981_13575 or rgn:RGna_01365 or ruk:A4V00_06525

6. Ump Kinase, EC 2.7.4.14, 2.7.4.22, 2.7.4.4
   ATP + H+ + UMP ⇌ UDP + ADP  (cytosol)
   Genes: rto:RTO_20210 or csci:HDCHBGLK_02748 or arf:AR1Y2_1786 or byl:A4V09_06825

7. Rxnqt-4150, EC 3.1.3.5
   H2O + UMP → Phosphate + Uridine  (cytosol)
   Genes: elm:ELI_2095 or bana:BARAN1_0251 or mdv:C5Q96_06450 or sgo:SGO_0096

8. Cytidine Deaminase, EC 3.5.4.5
   Cytidine + H2O + H+ ⇌ Uridine + NH3  (cytosol)
   Genes: rum:CK1_00270

9. ITP:uridine 5'-phosphotransferase, EC 2.7.1.48
   ITP + Uridine ⇌ IDP + H+ + UMP  (cytosol)
   Genes: plut:EI981_13575 or rgn:RGna_01365 or ruk:A4V00_06525

10. ITP:cytidine 5'-phosphotransferase, EC 2.7.1.48
   ITP + Cytidine ⇌ CMP + H+ + IDP  (cytosol)
   Genes: plut:EI981_13575 or rgn:RGna_01365 or ruk:A4V00_06525

11. dUTP:uridine 5'-phosphotransferase, EC 2.7.1.48
   Uridine + dUTP ⇌ H+ + UMP + dUDP  (cytosol)
   Genes: plut:EI981_13575 or rgn:RGna_01365 or ruk:A4V00_06525

12. dGTP:uridine 5'-phosphotransferase, EC 2.7.1.48
   dGTP + Uridine ⇌ H+ + UMP + dGDP  (cytosol)
   Genes: plut:EI981_13575 or rgn:RGna_01365 or ruk:A4V00_06525

13. GTP:uridine 5'-phosphotransferase, EC 2.7.1.48
   GTP + Uridine ⇌ GDP + H+ + UMP  (cytosol)
   Genes: plut:EI981_13575 or rgn:RGna_01365 or ruk:A4V00_06525

14. UTP:uridine 5'-phosphotransferase, EC 2.7.1.48
   UTP + Uridine ⇌ UDP + H+ + UMP  (cytosol)
   Genes: plut:EI981_13575 or rgn:RGna_01365 or ruk:A4V00_06525

15. dTTP:uridine 5'-phosphotransferase, EC 2.7.1.48
   Uridine + TTP ⇌ H+ + UMP + dTDP  (cytosol)
   Genes: plut:EI981_13575 or rgn:RGna_01365 or ruk:A4V00_06525

16. ATP:uridine 5'-phosphotransferase, EC 2.7.1.48
   ATP + Uridine ⇌ ADP + H+ + UMP  (cytosol)
   Genes: plut:EI981_13575 or rgn:RGna_01365 or ruk:A4V00_06525

17. dATP:uridine 5'-phosphotransferase, EC 2.7.1.48
   dATP + Uridine ⇌ H+ + UMP + dADP  (cytosol)
   Genes: plut:EI981_13575 or rgn:RGna_01365 or ruk:A4V00_06525

18. dATP:cytidine 5'-phosphotransferase, EC 2.7.1.48
   dATP + Cytidine ⇌ CMP + H+ + dADP  (cytosol)
   Genes: plut:EI981_13575 or rgn:RGna_01365 or ruk:A4V00_06525

19. Thymidylate Kinase, EC 2.7.4.12, 2.7.4.13, 2.7.4.9
   dTMP + ATP + H+ ⇌ dTDP + ADP  (cytosol)
   Genes: cbar:PATL70BA_2012 or gac:GACE_1050 or pyr:P186_2407

20. dTTP:cytidine 5'-phosphotransferase, EC 2.7.1.48
   TTP + Cytidine ⇌ CMP + H+ + dTDP  (cytosol)
   Genes: plut:EI981_13575 or rgn:RGna_01365 or ruk:A4V00_06525

21. dGTP:cytidine 5'-phosphotransferase, EC 2.7.1.48
   dGTP + Cytidine ⇌ CMP + H+ + dGDP  (cytosol)
   Genes: plut:EI981_13575 or rgn:RGna_01365 or ruk:A4V00_06525

22. ATP:dUMP phosphotransferase, EC 2.7.4.4, 2.7.4.9
   dUMP + ATP + H+ ⇌ dUDP + ADP  (cytosol)
   Genes: cbar:PATL70BA_2012 or gac:GACE_1050 or pyr:P186_2407

23. 2'-Deoxyuridine 5'-diphosphate:oxidized-thioredoxin, EC 1.17.4.1
   UDP + trdrd ⇌ H2O + dUDP + trdox  (cytosol)
   Genes: saf:SULAZ_0115 or bvu:BVU_3098

24. dUTP:cytidine 5'-phosphotransferase, EC 2.7.1.48
   dUTP + Cytidine ⇌ CMP + H+ + dUDP  (cytosol)
   Genes: plut:EI981_13575 or rgn:RGna_01365 or ruk:A4V00_06525

25. Thioredoxin Reductase (Nadph), EC 1.6.4.5, 1.8.1.9
   trdox + NADPH + H+ ⇌ trdrd + NADP  (cytosol)
   Genes: tfa:BW733_11380 or csci:HDCHBGLK_00183 or chy:CHY_0560 or cpau:EHF44_24830 or git:C6V83_10585 or csci:HDCHBGLK_02785

26. Uridine:Phosphate Alpha-D-Ribosyltransferase, EC 2.4.2.2, 2.4.2.3
   Phosphate + Uridine ⇌ Uracil + Ribose 1-phosphate  (cytosol)
   Genes: rum:CK1_00260

27. UMP diphosphorylase, EC 2.4.2.9
   Uracil + PRPP → PPi + H+ + UMP  (cytosol)
   Genes: rgn:RGna_11195

28. Uracil,Fmnh2:Oxygen Oxidoreductase (Uracil Hydroxylating, Ring-Opening), EC 1.14.99.46
   O2 + Uracil + FMNH2 → (2Z)-3-(carbamoylamino)prop-2-eneperoxoic acid + FMN  (cytosol)
   Genes: ebi:EbC_11530 or avi:Avi_7128

29. deoxyuridine:orthophosphate 2-deoxy-D-ribosyltransferase, EC 2.4.2.1, 2.4.2.23, 2.4.2.3
   Phosphate + Deoxyuridine ⇌ Uracil + deoxyribose-1-phosphate  (cytosol)
   Genes: blab:EYS05_07315 or rum:CK1_00260

30. CARBPSYN-RXN, EC 6.3.5.5
   L-Glutamine + H2O + 2 ATP + H2CO3 → 2 ADP + Phosphate + L-Glutamate + 2 H+ + Carbamoylphosphate  (cytosol)
   Genes: lkf:DNL43_03870 or csci:HDCHBGLK_02758 or ctc:CTC_01706 or clt:CM240_1668 or rgn:RGna_17160 or haxi:HAALTHF_04080n

31. ASPCARBTRANS-RXN, EC 2.1.3.2
   L-Aspartate + Carbamoylphosphate → N-Carbamoyl-L-aspartate + Phosphate + H+  (cytosol)
   Genes: smag:AN936_04810 or rgn:RGna_02150 or rgn:RGna_02145

32. Dihydroorotase, EC 3.5.2.3
   H+ + N-Carbamoyl-L-aspartate ⇌ S-Dihydroorotate + H2O  (cytosol)
   Genes: rgn:RGna_07775

33. (S)-Dihydroorotate:Nad+ Oxidoreductase, EC 1.3.1.14, 1.3.3.2
   NAD + S-Dihydroorotate ⇌ Orotate + NADH + H+  (cytosol)
   Genes: tsu:Tresu_2513 or rgn:RGna_07760

34. OPRT, EC 2.4.2.10
   PPi + H+ + Orotidylic acid ⇌ PRPP + Orotate  (cytosol)
   Genes: rgn:RGna_07735

35. Dctp Deaminase, EC 3.5.4.13
   dCTP + H2O + H+ ⇌ dUTP + NH3  (cytosol)
   Genes: ral:Rumal_0182

36. Dutp Pyrophosphatase, EC 3.6.1.19, 3.6.1.23
   H2O + dUTP → PPi + 2 H+ + dUMP  (cytosol)
   Genes: carg:RSJ17_20490 or rgn:RGna_07980 or ntr:B0W44_04475 or rto:RTO_18780 or pbq:C3V37_07720

37. 5'-Nucleotidase (Dump), EC 3.1.3.5
   H2O + dUMP → Phosphate + Deoxyuridine  (cytosol)
   Genes: elm:ELI_2095 or bana:BARAN1_0251 or mdv:C5Q96_06450 or sgo:SGO_0096

38. Deoxycytidine aminohydrolase, EC 3.5.4.14, 3.5.4.5
   Deoxycytidine + H2O + H+ ⇌ Deoxyuridine + NH3  (cytosol)
   Genes: rum:CK1_00270

39. Dcmp Aminohydrolase, EC 3.5.4.12
   H2O + H+ + dCMP ⇌ NH3 + dUMP  (cytosol)
   Genes: csci:HDCHBGLK_01034

40. 5,10-Methylenetetrahydrofolate:dUMP C-methyltransferase, EC 2.1.1.45
   5-10-Methylenetetrahydrofolate + dUMP → dTMP + Dihydrofolate  (cytosol)
   Genes: rgn:RGna_05860

41. 5'-nucleotidase (dTMP), EC 3.1.3.35, 3.1.3.5
   H2O + dTMP → Thymidine + Phosphate  (cytosol)
   Genes: elm:ELI_2095 or bana:BARAN1_0251 or mdv:C5Q96_06450 or sgo:SGO_0096

42. 5'-Nucleotidase (Dcmp), EC 3.1.3.-, 3.1.3.5
   H2O + dCMP → Phosphate + Deoxycytidine  (cytosol)
   Genes: elm:ELI_2095 or bana:BARAN1_0251 or mdv:C5Q96_06450 or sgo:SGO_0096

43. Cytidine-5'-Monophosphate Phosphohydrolase, EC 3.1.3.5, 3.1.3.91
   H2O + CMP → Phosphate + Cytidine  (cytosol)
   Genes: elm:ELI_2095 or bana:BARAN1_0251 or mdv:C5Q96_06450 or sgo:SGO_0096

44. UTP:cytidine 5'-phosphotransferase, EC 2.7.1.48
   UTP + Cytidine ⇌ UDP + CMP + H+  (cytosol)
   Genes: plut:EI981_13575 or rgn:RGna_01365 or ruk:A4V00_06525

45. ATP:cytidine 5'-phosphotransferase, EC 2.7.1.-, 2.7.1.213, 2.7.1.48
   ATP + Cytidine ⇌ ADP + CMP + H+  (cytosol)
   Genes: plut:EI981_13575 or rgn:RGna_01365 or ruk:A4V00_06525

46. GTP:cytidine 5'-phosphotransferase, EC 2.7.1.-, 2.7.1.48
   GTP + Cytidine ⇌ GDP + CMP + H+  (cytosol)
   Genes: plut:EI981_13575 or rgn:RGna_01365 or ruk:A4V00_06525

47. Dihydropyrimidinase, EC 3.5.2.2
   Hydrouracil + H2O ⇌ 3-Ureidopropanoate + H+  (cytosol)
   Genes: pbj:VN24_02825

48. Beta-ureidopropionase, EC 3.5.1.6
   H2O + 2 H+ + 3-Ureidopropanoate → CO2 + NH3 + beta-Alanine  (cytosol)
   Genes: cbol:CGC65_17040

49. 5,6-Dihydrothymine amidohydrolase, EC 3.5.2.2
   Dihydrothymine + H2O ⇌ 3-Ureidoisobutyrate + H+  (cytosol)
   Genes: pbj:VN24_02825

50. 3-Ureidoisobutyrate amidohydrolase, EC 3.5.1.6
   H2O + 2 H+ + 3-Ureidoisobutyrate → L-3-Amino-isobutyrate + CO2 + NH3  (cytosol)
   Genes: cbol:CGC65_17040

51. 5-Methylcytosine aminohydrolase, EC 3.5.4.1
   5-Methylcytosine + H2O + H+ ⇌ Thymine + NH3  (cytosol)
   Genes: loki:Lokiarch_40350

52. Cytosine aminohydrolase, EC 3.5.4.1
   Cytosine + H2O + H+ → NH3 + Uracil  (cytosol)
   Genes: loki:Lokiarch_40350

53. ODCase, EC 4.1.1.23
   Orotidylic acid + H+ → CO2 + UMP  (cytosol)
   Genes: rgn:RGna_07770

54. CTP aminohydrolase, EC 3.5.4.13
   H2O + CTP + H+ ⇌ UTP + NH3  (cytosol)
   Genes: ral:Rumal_0182

55. CTP synthase, EC 6.3.4.2
   H2O + ATP + L-Glutamine + UTP → ADP + Phosphate + L-Glutamate + CTP + 2 H+  (cytosol)
   Genes: bpro:PMF13cell1_01490

56. Utp:Ammonia Ligase (Adp-Forming), EC 6.3.4.2
   ATP + NH3 + UTP → ADP + Phosphate + CTP + 2 H+  (cytosol)
   Genes: bpro:PMF13cell1_01490

Subsystem: Pyrimidine metabolism